One subsystem of Staphylococcus_aureus_subsp._aureus_NCTC_8325_SEED_model (yw595/SEED), a genome-scale metabolic model of Staphylococcus aureus subsp. aureus NCTC 8325: 9 reactions and 10 genes.

reaction | equation | compartment | EC | gene rule | PMID
N2-Acetyl-L-ornithine:2-oxoglutarate aminotransferase | 2-Oxoglutarate + N-Acetylornithine <-> L-Glutamate + 2-Acetamido-5-oxopentanoate | cytosol | 2.6.1.11 | (peg.861) or (peg.162) | -
Acetyl-CoA:L-glutamate N-acetyltransferase | Acetyl-CoA + L-Glutamate -> CoA + H+ + N-Acetyl-L-glutamate | cytosol | 2.3.1.1 | peg.182 | -
N2-Acetyl-L-ornithine:L-glutamate N-acetyltransferase | L-Glutamate + N-Acetylornithine <-> Ornithine + N-Acetyl-L-glutamate | cytosol | 2.3.1.35 | peg.182 | -
Carbamoyl-phosphate:L-ornithine carbamoyltransferase | Ornithine + Carbamoylphosphate -> Phosphate + 2 H+ + Citrulline | cytosol | 2.1.3.3 | (peg.1103) or (peg.2810) | -
L-Citrulline:L-aspartate ligase (AMP-forming) | ATP + L-Aspartate + Citrulline <-> PPi + AMP + L-Argininosuccinate | cytosol | 6.3.4.5 | peg.866 | -
N-(L-Argininosuccinate) arginie-lyase | L-Argininosuccinate <-> L-Arginine + Fumarate | cytosol | 4.3.2.1 | peg.865 | -
N2-Acetyl-L-ornithine amidohydrolase | H2O + N-Acetylornithine <-> Acetate + Ornithine | cytosol | 3.5.1.16 | peg.2119 | -
ATP:N-acetyl-L-glutamate 5-phosphotransferase | ATP + H+ + N-Acetyl-L-glutamate <-> ADP + n-acetylglutamyl-phosphate | cytosol | 2.7.2.8 | peg.160 | -
N-Acetyl-L-glutamate-5-semialdehyde:NADP+ 5-oxidoreductase | NADPH + n-acetylglutamyl-phosphate -> NADP + Phosphate + 2-Acetamido-5-oxopentanoate | cytosol | 1.2.1.38 | peg.161 | -

Genes: peg.865, peg.861, peg.162, peg.182, peg.161, peg.866, peg.1103, peg.2810, peg.2119, peg.160

Subsystem: Arginine Biosynthesis